# Cardiolipin Biosynthesis CL(22:6(4Z,7Z,10Z,13Z,16Z,19Z)/20:2(11Z,14Z)/16:0/22:5(7Z,10Z,13Z,16Z,19Z)) (SMP0247774)

Organism: Homo sapiens
Category: Metabolite Pathway / Metabolic

## Description
Cardiolipin (CL) is an important component of the inner mitochondrial membrane where it constitutes about 20% of the total lipid composition. It is essential for the optimal function of numerous enzymes that are involved in mitochondrial energy metabolism (Wikipedia). Cardiolipin biosynthesis occurs mainly in the mitochondria, but there also exists an alternative synthesis route for CDP-diacylglycerol that takes place in the endoplasmic reticulum. This second route may supplement this pathway. All membrane-localized enzymes are coloured dark green in the image. First, dihydroxyacetone phosphate (or glycerone phosphate) from glycolysis is used by the cytosolic enzyme glycerol-3-phosphate dehydrogenase [NAD(+)] to synthesize sn-glycerol 3-phosphate. Second, the mitochondrial outer membrane enzyme glycerol-3-phosphate acyltransferase esterifies an acyl-group to the sn-1 position of sn-glycerol 3-phosphate to form 1-acyl-sn-glycerol 3-phosphate (lysophosphatidic acid or LPA). Third, the enzyme 1-acyl-sn-glycerol-3-phosphate acyltransferase converts LPA into phosphatidic acid (PA or 1,2-diacyl-sn-glycerol 3-phosphate) by esterifying an acyl-group to the sn-2 position of the glycerol backbone. PA is then transferred to the inner mitochondrial membrane to continue cardiolipin synthesis. Fourth, magnesium-dependent phosphatidate cytidylyltransferase catalyzes the conversion of PA into CDP-diacylglycerol. Fifth, CDP-diacylglycerol--glycerol-3-phosphate 3-phosphatidyltransferase synthesizes phosphatidylglycerophosphate (PGP). Sixth, phosphatidylglycerophosphatase and protein-tyrosine phosphatase dephosphorylates PGP to form phosphatidylglycerol (PG). Last, cardiolipin synthase catalyzes the synthesis of cardiolipin by transferring a phosphatidyl group from a second CDP-diacylglycerol to PG. It requires a divalent metal cation cofactor.

## Proteins
Glycerol-3-phosphate dehydrogenase [NAD(+)], cytoplasmic (GPD1, P21695); 1-Acyl-sn-glycerol-3-phosphate acyltransferase epsilon (AGPAT5, Q9NUQ2); Phosphatidate cytidylyltransferase 2 (CDS2, O95674); CDP-diacylglycerol--glycerol-3-phosphate 3-phosphatidyltransferase, mitochondrial (PGS1, Q32NB8); Phosphatidylglycerophosphatase and protein-tyrosine phosphatase 1 (PTPMT1, Q8WUK0); Cardiolipin synthase (CRLS1, Q9UJA2); Glycerol-3-phosphate acyltransferase

## Genes in the diagram
GPAM

## Metabolites
CDP-DG(16:0/22:5(7Z,10Z,13Z,16Z,19Z)); CDP-DG(22:6(4Z,7Z,10Z,13Z,16Z,19Z)/20:2(11Z,14Z)); Coenzyme A; Cytidine monophosphate; Cytidine triphosphate; Dihydroxyacetone phosphate; Docosahexaenoyl-CoA; Eicosadienoyl-CoA; Glycerol 3-phosphate; Hydrogen Ion; LysoPA(22:6(4Z,7Z,10Z,13Z,16Z,19Z)/0:0); NAD; NADH; PA(22:6(4Z,7Z,10Z,13Z,16Z,19Z)/20:2(11Z,14Z)); PG(16:0/16:0); PGP(22:6(4Z,7Z,10Z,13Z,16Z,19Z)/20:2(11Z,14Z)); Phosphate; Pyrophosphate; Water

## Reactions among these elements
1. Dihydroxyacetone phosphate + NADH => Glycerol 3-phosphate + NAD; enzyme: Glycerol-3-phosphate dehydrogenase [NAD(+)], cytoplasmic (GPD1)
2. Docosahexaenoyl-CoA + Glycerol 3-phosphate => Coenzyme A + LysoPA(22:6(4Z,7Z,10Z,13Z,16Z,19Z)/0:0); enzyme: Glycerol-3-phosphate acyltransferase (GPAM)
3. LysoPA(22:6(4Z,7Z,10Z,13Z,16Z,19Z)/0:0) + Eicosadienoyl-CoA => PA(22:6(4Z,7Z,10Z,13Z,16Z,19Z)/20:2(11Z,14Z)) + Coenzyme A; enzyme: 1-Acyl-sn-glycerol-3-phosphate acyltransferase epsilon (AGPAT5)
4. Cytidine triphosphate + PA(22:6(4Z,7Z,10Z,13Z,16Z,19Z)/20:2(11Z,14Z)) => Pyrophosphate + CDP-DG(22:6(4Z,7Z,10Z,13Z,16Z,19Z)/20:2(11Z,14Z)); enzyme: Phosphatidate cytidylyltransferase 2 (CDS2)
5. CDP-DG(22:6(4Z,7Z,10Z,13Z,16Z,19Z)/20:2(11Z,14Z)) + Glycerol 3-phosphate => PGP(22:6(4Z,7Z,10Z,13Z,16Z,19Z)/20:2(11Z,14Z)) + Cytidine monophosphate; enzyme: CDP-diacylglycerol--glycerol-3-phosphate 3-phosphatidyltransferase, mitochondrial (PGS1)

## References
PMID 16678169, PMID 21173190, PMID 22409430, PMID 18238778, PMID 16460752, PMID 24549054, PMID 7772607, PMID 14702039, PMID 17974005